One subsystem of B_thetaiotaomicron_VPI5482 (cumbof/muODE), a genome-scale metabolic model of an organism or community that the file does not name: 12 reactions and 5 genes.

- ATP + D-Fructose → H+ + ADP + D-fructose-6-phosphate in the cytosol. ATP:D-fructose 6-phosphotransferase (EC 2.7.1.1, 2.7.1.2), encoded by NC_004663_1_2548. KEGG R00760; MetaNetX MNXR106668.
- D-glucose-6-phosphate ⇌ D-fructose-6-phosphate in the cytosol. D-glucose-6-phosphate aldose-ketose-isomerase (EC 5.3.1.9), encoded by NC_004663_1_2180 or NC_004663_1_3311 or NC_004663_1_4212. KEGG R00771; MetaNetX MNXR106678.
- beta-D-Glucose 6-phosphate ⇌ D-fructose-6-phosphate in the cytosol. beta-D-Glucose 6-phosphate ketol-isomerase (EC 5.3.1.9), encoded by NC_004663_1_2180 or NC_004663_1_3311 or NC_004663_1_4212.
- Glucose-1-phosphate ⇌ D-glucose-6-phosphate in the cytosol. alpha-D-Glucose 1-phosphate 1,6-phosphomutase (EC 5.4.2.2), encoded by NC_004663_1_1586. KEGG R08639; MetaNetX MNXR102548.
- D-glucose-6-phosphate ⇌ beta-D-Glucose 6-phosphate in the cytosol. alpha-D-Glucose 6-phosphate ketol-isomerase (EC 5.3.1.9), encoded by NC_004663_1_2180 or NC_004663_1_3311 or NC_004663_1_4212.
- Glucose-1-phosphate ⇌ beta-D-Glucose 6-phosphate in the cytosol. alpha-D-glucose 1,6-phosphomutase (EC 5.4.2.2), encoded by NC_004663_1_1586.
- Ribose 1-phosphate ⇌ ribose-5-phosphate in the cytosol. D-Ribose 1,5-phosphomutase (EC 5.4.2.2), encoded by NC_004663_1_1586. MetaNetX MNXR106810.
- alpha-D-Hexose 1-phosphate ⇌ alpha-D-Hexose 6-phosphate in the cytosol. alpha-D-Hexose 1-phosphate 1,6-phosphomutase (EC 5.4.2.2), encoded by NC_004663_1_1586. KEGG R03319; MetaNetX MNXR108091.
- ATP + D-Fructose → H+ + ADP + 6-O-phosphonato-beta-D-fructofuranose in the cytosol. ATP:D-fructose 6-phosphotransferase (EC 2.7.1.1, 2.7.1.2), encoded by NC_004663_1_2548.
- 6-O-phosphonato-alpha-D-glucopyranose ⇌ 6-O-phosphonato-beta-D-fructofuranose in the cytosol. alpha-D-Glucose 6-phosphate ketol-isomerase (EC 5.3.1.9), encoded by NC_004663_1_2180 or NC_004663_1_3311 or NC_004663_1_4212.
- Ribose 1-phosphate ⇌ alpha-D-Ribose 5-phosphate in the cytosol. D-Ribose 1,5-phosphomutase (EC 5.4.2.2), encoded by NC_004663_1_1586.
- ATP + FRUCTOSE → H+ + ADP + 6-O-phosphonato-beta-D-fructofuranose in the cytosol. ATP:D-fructose 6-phosphotransferase (EC 2.7.1.1, 2.7.1.2), encoded by NC_004663_1_2548.

Subsystem: sucrose degradation IV (sucrose phosphorylase)